Pyrimidine metabolism in an organism or community that the file does not name
Subsystem of target_model_Cluster32_terpene_nrps (kaist-sbml/gem), a genome-scale metabolic model of an organism or community that the file does not name. It holds 34 reactions and 30 genes.

1. UTP:uridine 5'-phosphotransferase
   H+ + UMP + UDP <-> Uridine + UTP  (cytoplasm)
   Genes: SVEN_RS07895

2. ATP:uridine 5'-phosphotransferase
   UMP + H+ + ADP <-> Uridine + ATP  (cytoplasm)
   Genes: SVEN_RS07895

3. GTP:uridine 5'-phosphotransferase
   GDP + H+ + UMP <-> GTP + Uridine  (cytoplasm)
   Genes: SVEN_RS07895

4. dUTP:uridine 5'-phosphotransferase
   dUDP + H+ + UMP <-> dUTP + Uridine  (cytoplasm)
   Genes: SVEN_RS07895

5. 2'-Deoxyuridine 5'-triphosphate:oxydized-thioredoxin 2'-oxidoreductase
   H2O + dUTP + Oxidized thioredoxin <-> UTP + Reduced thioredoxin  (cytoplasm)
   Genes: SVEN_RS15050

6. 2'-Deoxyuridine 5'-triphosphate:oxydized-thioredoxin 2'-oxidoreductase
   Reduced thioredoxin + CTP <-> Oxidized thioredoxin + H2O + dCTP  (cytoplasm)
   Genes: SVEN_RS15050

7. dCTP:cytidine 5'-phosphotransferase
   CMP + H+ + dCDP <-> Cytidine + dCTP  (cytoplasm)
   Genes: SVEN_RS07895

8. ITP:cytidine 5'-phosphotransferase
   IDP + H+ + CMP <-> ITP + Cytidine  (cytoplasm)
   Genes: SVEN_RS07895

9. UTP:cytidine 5'-phosphotransferase
   CMP + UDP + H+ <-> Cytidine + UTP  (cytoplasm)
   Genes: SVEN_RS07895

10. dUTP:cytidine 5'-phosphotransferase
   CMP + dUDP + H+ <-> dUTP + Cytidine  (cytoplasm)
   Genes: SVEN_RS07895

11. dTTP:cytidine 5'-phosphotransferase
   CMP + H+ + dTDP <-> dTTP + Cytidine  (cytoplasm)
   Genes: SVEN_RS07895

12. dGTP:cytidine 5'-phosphotransferase
   CMP + H+ + dGDP <-> dGTP + Cytidine  (cytoplasm)
   Genes: SVEN_RS07895

13. dATP:cytidine 5'-phosphotransferase
   dADP + H+ + CMP <-> dATP + Cytidine  (cytoplasm)
   Genes: SVEN_RS07895

14. GTP:cytidine 5'-phosphotransferase
   GDP + H+ + CMP <-> GTP + Cytidine  (cytoplasm)
   Genes: SVEN_RS07895

15. ATP:cytidine 5'-phosphotransferase
   CMP + H+ + ADP <-> ATP + Cytidine  (cytoplasm)
   Genes: SVEN_RS07895

16. cytidine-5'-monophosphate phosphohydrolase
   CMP + H2O <-> Phosphate + Cytidine  (cytoplasm)
   Genes: SVEN_RS30080

17. dATP:uridine 5'-phosphotransferase
   H+ + dADP + UMP <-> dATP + Uridine  (cytoplasm)
   Genes: SVEN_RS07895

18. dGTP:uridine 5'-phosphotransferase
   UMP + dGDP + H+ <-> dGTP + Uridine  (cytoplasm)
   Genes: SVEN_RS07895

19. dTTP:uridine 5'-phosphotransferase
   dTDP + H+ + UMP <-> dTTP + Uridine  (cytoplasm)
   Genes: SVEN_RS07895

20. deoxythymidine triphosphate:DNA deoxynucleotidyltransferase (DNA-directed)
   Diphosphate <-> dTTP + DNA  (cytoplasm)
   Genes: SVEN_RS18910 or SVEN_RS16335 or SVEN_RS16280 or SVEN_RS29290 or SVEN_RS06635 or SVEN_RS04675 or SVEN_RS11520 or SVEN_RS06640 or SVEN_RS08430 or SVEN_RS07225 or SVEN_RS05520 or SVEN_RS18065 or SVEN_RS25875 or SVEN_RS08015

21. Deoxycytidine triphosphate:DNA deoxynucleotidyltransferase (DNA-directed)
   Diphosphate <-> dCTP + DNA  (cytoplasm)
   Genes: SVEN_RS18910 or SVEN_RS16335 or SVEN_RS16280 or SVEN_RS29290 or SVEN_RS06635 or SVEN_RS04675 or SVEN_RS11520 or SVEN_RS06640 or SVEN_RS08430 or SVEN_RS07225 or SVEN_RS05520 or SVEN_RS18065 or SVEN_RS25875 or SVEN_RS08015

22. dCTP:uridine 5'-phosphotransferase
   UMP + dCDP + H+ <-> dCTP + Uridine  (cytoplasm)
   Genes: SVEN_RS07895

23. ITP:uridine 5'-phosphotransferase
   IDP + UMP + H+ <-> Uridine + ITP  (cytoplasm)
   Genes: SVEN_RS07895

24. UTP:ammonia ligase (ADP-forming)
   ADP + 2 H+ + Phosphate + CTP <-> Ammonium + UTP + ATP  (cytoplasm)
   Genes: SVEN_RS29210

25. UTP:RNA uridylyltransferase
   Diphosphate <-> UTP + RNA  (cytoplasm)
   Genes: SVEN_RS21575 or SVEN_RS21570 or SVEN_RS21885 or SVEN_RS05240

26. polyribonucleotide:phosphate uridylyltransferase
   Phosphate <-> UDP + RNA  (cytoplasm)
   Genes: SVEN_RS26730

27. polyribonucleotide:phosphate cytidylyltransferase
   Phosphate <-> CDP + RNA  (cytoplasm)
   Genes: SVEN_RS26730

28. CTP:RNA cytidylyltransferase (DNA-directed);
   Diphosphate <-> CTP + RNA  (cytoplasm)
   Genes: SVEN_RS21575 or SVEN_RS21570 or SVEN_RS21885 or SVEN_RS05240

29. CTP aminohydrolase
   CTP + H+ + H2O <-> UTP + Ammonium  (cytoplasm)
   Genes: SVEN_RS30070 or SVEN_RS30075

30. 5-Methylcytosine aminohydrolase
   5-Methylcytosine + H+ + H2O <-> Ammonium + Thymine  (cytoplasm)
   Genes: SVEN_RS35060

31. dCDP nucleotidohydrolase
   H2O + dCDP <-> dCMP + Phosphate + H+  (cytoplasm)
   Genes: SVEN_RS28680

32. 2'-deoxycytidine 5'-monophosphate phosphohydrolase
   dCMP + H2O <-> Deoxycytidine + Phosphate  (cytoplasm)
   Genes: SVEN_RS30080

33. Cytosine aminohydrolase
   Cytosine + H+ + H2O <-> Uracil + Ammonium  (cytoplasm)
   Genes: SVEN_RS35060

34. uracil hydro-lyase (adding D-ribose 5-phosphate;pseudouridine-5'-phosphate-forming)
   pseudouridine 5'-phosphate(2-) + H2O <-> Uracil + D-Ribose  (cytoplasm)
   Genes: SVEN_RS26620 or SVEN_RS06225 or SVEN_RS08490